# Folate biosynthesis - Helicobacter pylori Aklavik117
KEGG pathway hpya00790
Organism: Helicobacter pylori Aklavik117 (Prokaryotes > Bacteria > Campylobacterota > Helicobacter)
Genes are placed on KEGG's reference pathway by orthology. The organism may not use every step.
Class: Metabolism > Metabolism of cofactors and vitamins

PreQ1 biosynthesis, GTP => 7-Aminomethyl-7-deazaguanine (module M00988, complete in this genome)
Step 1: GTP => Formamidopyrimidine nucleoside triphosphate. GTP + H2O <=> Formamidopyrimidine nucleoside triphosphate (R00428, EC 3.5.4.16). Catalysed by GTP cyclohydrolase IA: folE (HPAKL117_04435); GTP cyclohydrolase I: HPAKL117_04595.
Step 2: Formamidopyrimidine nucleoside triphosphate => 2,5-Diaminopyrimidine nucleoside triphosphate. Formamidopyrimidine nucleoside triphosphate + H2O <=> 2,5-Diaminopyrimidine nucleoside triphosphate + Formate (R05046, EC 3.5.4.16). Catalysed by GTP cyclohydrolase IA: folE; GTP cyclohydrolase I: HPAKL117_04595.
Step 3: 2,5-Diaminopyrimidine nucleoside triphosphate <=> 2,5-Diamino-6-(5'-triphosphoryl-3',4'-trihydroxy-2'-oxopentyl)-amino-4-oxopyrimidine (R05048, EC 3.5.4.16). Catalysed by GTP cyclohydrolase IA: folE; GTP cyclohydrolase I: HPAKL117_04595.
Step 4: 2,5-Diamino-6-(5'-triphosphoryl-3',4'-trihydroxy-2'-oxopentyl)-amino-4-oxopyrimidine => 7,8-Dihydroneopterin 3'-triphosphate. 7,8-Dihydroneopterin 3'-triphosphate + H2O <=> 2,5-Diamino-6-(5'-triphosphoryl-3',4'-trihydroxy-2'-oxopentyl)-amino-4-oxopyrimidine (R04639, EC 3.5.4.16). Catalysed by GTP cyclohydrolase IA: folE; GTP cyclohydrolase I: HPAKL117_04595.
Step 5: 7,8-Dihydroneopterin 3'-triphosphate => 6-Carboxy-5,6,7,8-tetrahydropterin. 7,8-Dihydroneopterin 3'-triphosphate + H2O <=> 6-Carboxy-5,6,7,8-tetrahydropterin + Acetaldehyde + Triphosphate (R09959, EC 4.1.2.50). Catalysed by 6-pyruvoyltetrahydropterin/6-carboxytetrahydropterin synthase: HPAKL117_04455.
Step 6: 6-Carboxy-5,6,7,8-tetrahydropterin => 7-Carboxy-7-carbaguanine. 6-Carboxy-5,6,7,8-tetrahydropterin <=> 7-Carboxy-7-carbaguanine + Ammonia (R10002, EC 4.3.99.3). Catalysed by 7-carboxy-7-deazaguanine synthase: HPAKL117_04460.
Step 7: 7-Carboxy-7-carbaguanine => 7-Cyano-7-carbaguanine. 2 ATP + Ammonia + 7-Carboxy-7-carbaguanine <=> 2 AMP + 2 Diphosphate + 7-Cyano-7-carbaguanine (R09978, EC 6.3.4.20). Catalysed by 7-cyano-7-deazaguanine synthase: HPAKL117_03025.
Step 8: 7-Cyano-7-carbaguanine => 7-Aminomethyl-7-carbaguanine. 7-Aminomethyl-7-carbaguanine + 2 NADP+ <=> 7-Cyano-7-carbaguanine + 2 NADPH + 2 H+ (R07605, EC 1.7.1.13). Catalysed by 7-cyano-7-deazaguanine reductase: HPAKL117_06755.

Molybdenum cofactor biosynthesis, GTP => molybdenum cofactor (module M00880, complete in this genome)
Step 1: GTP => (8S)-3',8-Cyclo-7,8-dihydroguanosine 5'-triphosphate. GTP + S-Adenosyl-L-methionine + Reduced acceptor <=> (8S)-3',8-Cyclo-7,8-dihydroguanosine 5'-triphosphate + 5'-Deoxyadenosine + L-Methionine + Acceptor (R09394, EC 4.1.99.22). Catalysed by GTP 3',8-cyclase: moaA (HPAKL117_03660).
Step 2: (8S)-3',8-Cyclo-7,8-dihydroguanosine 5'-triphosphate => Precursor Z. (8S)-3',8-Cyclo-7,8-dihydroguanosine 5'-triphosphate + H2O <=> Precursor Z + Diphosphate (R11372, EC 4.6.1.17). Catalysed by cyclic pyranopterin monophosphate synthase: moaC (HPAKL117_03805).
Step 3: Precursor Z => Molybdopterin. Precursor Z + 2 Thiocarboxy-[sulfur-carrier protein] <=> Molybdopterin + 2 Sulfur-carrier protein (R09395, EC 2.8.1.12). Catalysed by molybdopterin synthase catalytic subunit: HPAKL117_03815.
Step 4: Molybdopterin => Adenylated molybdopterin. ATP + Molybdopterin <=> Diphosphate + Adenylated molybdopterin (R09726, EC 2.7.7.75). Catalysed by molybdopterin adenylyltransferase: mogA (HPAKL117_03810).
Step 5: Adenylated molybdopterin => Molybdoenzyme molybdenum cofactor. Adenylated molybdopterin + Molybdate <=> Molybdoenzyme molybdenum cofactor + AMP + H2O (R09735, EC 2.10.1.1). Catalysed by molybdopterin molybdotransferase: HPAKL117_00855.

Tetrahydrofolate biosynthesis, GTP => THF (module M00126, partly present)
Step 1: GTP => Formamidopyrimidine nucleoside triphosphate. Reaction R00428 (folE, HPAKL117_04595), as in step 1 of module M00988.
Step 2: Formamidopyrimidine nucleoside triphosphate => 2,5-Diaminopyrimidine nucleoside triphosphate. Reaction R05046 (folE, HPAKL117_04595), as in step 2 of module M00988.
Step 3: 2,5-Diaminopyrimidine nucleoside triphosphate => 2,5-Diamino-6-(5'-triphosphoryl-3',4'-trihydroxy-2'-oxopentyl)-amino-4-oxopyrimidine. Reaction R05048 (folE, HPAKL117_04595), as in step 3 of module M00988.
Step 4: 2,5-Diamino-6-(5'-triphosphoryl-3',4'-trihydroxy-2'-oxopentyl)-amino-4-oxopyrimidine => 7,8-Dihydroneopterin 3'-triphosphate. Reaction R04639 (folE, HPAKL117_04595), as in step 4 of module M00988.
Step 5: 7,8-Dihydroneopterin 3'-triphosphate => Dihydroneopterin phosphate. Reaction R04638. No gene is listed for this step.
Step 6: Dihydroneopterin phosphate => 7,8-Dihydroneopterin. Reaction R04621. No gene is listed for this step.
Step 7: 7,8-Dihydroneopterin => 6-(Hydroxymethyl)-7,8-dihydropterin. 7,8-Dihydroneopterin <=> Glycolaldehyde + 6-(Hydroxymethyl)-7,8-dihydropterin (R03504, EC 4.1.2.25). Catalysed by 7,8-dihydroneopterin aldolase/epimerase/oxygenase: HPAKL117_07270.
Step 8: 6-(Hydroxymethyl)-7,8-dihydropterin => 6-Hydroxymethyl-7,8-dihydropterin diphosphate. ATP + 6-(Hydroxymethyl)-7,8-dihydropterin <=> AMP + 6-Hydroxymethyl-7,8-dihydropterin diphosphate (R03503, EC 2.7.6.3). Catalysed by 2-amino-4-hydroxy-6-hydroxymethyldihydropteridine diphosphokinase: HPAKL117_02000.
Step 9: From the product of step 7: 6-(Hydroxymethyl)-7,8-dihydropterin => Dihydropteroate. 6-(Hydroxymethyl)-7,8-dihydropterin + 4-Aminobenzoate <=> Dihydropteroate + H2O (R03066, EC 2.5.1.15). Catalysed by dihydropteroate synthase: HPAKL117_05835.
Step 10: From the product of step 8: 6-Hydroxymethyl-7,8-dihydropterin diphosphate => Dihydropteroate. 6-Hydroxymethyl-7,8-dihydropterin diphosphate + 4-Aminobenzoate <=> Diphosphate + Dihydropteroate (R03067, EC 2.5.1.15). Catalysed by dihydropteroate synthase: HPAKL117_05835.
Step 11: Dihydropteroate => Dihydrofolate. ATP + Dihydropteroate + L-Glutamate <=> ADP + Orthophosphate + Dihydrofolate (R02237, EC 6.3.2.12, 6.3.2.17). Catalysed by dihydrofolate synthase / folylpolyglutamate synthase: HPAKL117_07605.
Step 12: Dihydrofolate <=> Tetrahydrofolate. Reaction R00936 or R00939. No gene is listed for this step.

Further reactions
  GTP => 2,5-Diamino-6-(5-phospho-D-ribosylamino)pyrimidin-4(3H)-one. GTP + 4 H2O <=> Formate + 2,5-Diamino-6-(5-phospho-D-ribosylamino)pyrimidin-4(3H)-one + 2 Orthophosphate (R00425, EC 3.5.4.25). Catalysed by GTP cyclohydrolase II: ribA (HPAKL117_03825); 3,4-dihydroxy 2-butanone 4-phosphate synthase / GTP cyclohydrolase II: HPAKL117_03835.
  7,8-Dihydroneopterin 3'-triphosphate => 6-Pyruvoyltetrahydropterin. 7,8-Dihydroneopterin 3'-triphosphate <=> 6-Pyruvoyltetrahydropterin + Triphosphate (R04286, EC 4.2.3.12). Catalysed by 6-pyruvoyltetrahydropterin/6-carboxytetrahydropterin synthase: HPAKL117_04455.
  7,8-Dihydroneopterin => 7,8-Dihydroxanthopterin. 7,8-Dihydroneopterin + Oxygen <=> 7,8-Dihydroxanthopterin + Formate + Glycolaldehyde (R11037, EC 1.13.11.81). Catalysed by 7,8-dihydroneopterin aldolase/epimerase/oxygenase: HPAKL117_07270.
  7,8-Dihydroneopterin <=> 7,8-Dihydromonapterin (R11073, EC 5.1.99.8). Catalysed by 7,8-dihydroneopterin aldolase/epimerase/oxygenase: HPAKL117_07270.
  Tetrahydrofolate <=> THF-L-glutamate. ATP + Tetrahydrofolate + L-Glutamate <=> ADP + Orthophosphate + THF-L-glutamate (R00942, EC 6.3.2.17). Catalysed by dihydrofolate synthase / folylpolyglutamate synthase: HPAKL117_07605.
  Molybdoenzyme molybdenum cofactor => Guanylyl molybdenum cofactor. Molybdoenzyme molybdenum cofactor + GTP <=> Guanylyl molybdenum cofactor + Diphosphate (R11581, EC 2.7.7.77). Catalysed by molybdenum cofactor guanylyltransferase: HPAKL117_03665.
  Chorismate => 4-Amino-4-deoxychorismate. Chorismate + L-Glutamine <=> 4-Amino-4-deoxychorismate + L-Glutamate (R01716, EC 2.6.1.85). Catalysed by para-aminobenzoate synthetase / 4-amino-4-deoxychorismate lyase: HPAKL117_01460.
  4-Amino-4-deoxychorismate => 4-Aminobenzoate. 4-Amino-4-deoxychorismate <=> 4-Aminobenzoate + Pyruvate (R05553, EC 4.1.3.38). Catalysed by para-aminobenzoate synthetase / 4-amino-4-deoxychorismate lyase: HPAKL117_01460.
  THF-polyglutamate <=> THF-polyglutamate. ATP + THF-polyglutamate(n) + L-Glutamate <=> ADP + Orthophosphate + THF-polyglutamate(n+1) (R04241, EC 6.3.2.17). Catalysed by dihydrofolate synthase / folylpolyglutamate synthase: HPAKL117_07605.

Modules complete in this genome
  Molybdenum cofactor biosynthesis, GTP => molybdenum cofactor (M00880)
  PreQ1 biosynthesis, GTP => 7-Aminomethyl-7-deazaguanine (M00988)
